tRNA charging in an organism or community that the file does not name
Subsystem of ModelinRefCondition_sqdg184_6_9_12_15_c (bgoli/cbmpy-dev), a genome-scale metabolic model of an organism or community that the file does not name. It holds 19 reactions.
The model file names no subsystems; reactions are grouped by the subsystem or pathway that their identifiers have in BiGG, VMH, KEGG or MetaCyc, so a group may be only a fragment of its pathway.

- ATP + L-Serine + tRNA(Ser) → Diphosphate + AMP + L-Seryl-tRNA(Ser) in the cytosol. Seryl-tRNA synthetase (EC 6.1.1.11), no gene assigned.
- ATP + L-Threonine + tRNA(Thr) → Diphosphate + AMP + L-Threonyl-tRNA(Thr) in the cytosol. Threonyl-tRNA synthetase (EC 6.1.1.3), no gene assigned.
- ATP + L-Proline + tRNA(Pro) → Diphosphate + AMP + L-Prolyl-tRNA(Pro) in the cytosol. Prolyl-tRNA synthetase (EC 6.1.1.15), no gene assigned.
- ATP + L-Tryptophan + tRNA(Trp) → Diphosphate + AMP + L-Tryptophanyl-tRNA(Trp) in the cytosol. Tryptophanyl-tRNA synthetase (EC 6.1.1.2), no gene assigned.
- ATP + L-Aspartate + tRNA(Asp) → Diphosphate + AMP + L-Aspartyl-tRNA(Asp) in the cytosol. Aspartyl-tRNA synthetase (EC 6.1.1.12, 6.1.1.23), no gene assigned.
- ATP + L-Alanine + tRNA(Ala) → Diphosphate + AMP + L-Alanyl-tRNA(Ala) in the cytosol. Alanyl-tRNA synthetase (EC 6.1.1.7), no gene assigned.
- ATP + L-Asparagine + tRNA(Asn) → Diphosphate + AMP + L-Asparaginyl-tRNA(Asn) in the cytosol. Asparaginyl-tRNA synthetase (EC 6.1.1.22), no gene assigned.
- ATP + L-Arginine + tRNA(Arg) → Diphosphate + AMP + L-Arginyl-tRNA(Arg) in the cytosol. Arginyl-tRNA synthetase (EC 6.1.1.19), no gene assigned.
- ATP + L-Lysine + tRNA(Lys) → Diphosphate + AMP + L-Lysine-tRNA (Lys) in the cytosol. Lysyl-tRNA synthetase (EC 6.1.1.6), no gene assigned.
- ATP + L-Isoleucine + tRNA(Ile) → Diphosphate + AMP + L-Isoleucyl-tRNA(Ile) in the cytosol. Isoleucyl-tRNA synthetase (EC 6.1.1.5), no gene assigned.
- ATP + L-Leucine + tRNA(Leu) → Diphosphate + AMP + L-Leucyl-tRNA(Leu) in the cytosol. Leucyl-tRNA synthetase (EC 6.1.1.4), no gene assigned.
- ATP + Glycine + tRNA(Gly) → Diphosphate + AMP + Glycyl-tRNA(Gly) in the cytosol. Glycyl-tRNA synthetase (EC 6.1.1.14), no gene assigned.
- ATP + L-Histidine + tRNA(His) → Diphosphate + AMP + L-Histidyl-tRNA(His) in the cytosol. Histidyl-tRNA synthetase (EC 6.1.1.21), no gene assigned.
- ATP + L-Cysteine + tRNA(Cys) → Diphosphate + AMP + L-Cysteinyl-tRNA(Cys) in the cytosol. Cysteinyl-tRNA synthetase (EC 6.1.1.15, 6.1.1.16), no gene assigned.
- ATP + L-Methionine + tRNA(Met) → Diphosphate + AMP + L-Methionyl-tRNA (Met) in the cytosol. Methionyl-tRNA synthetase (EC 6.1.1.10), no gene assigned.
- 10-Formyltetrahydrofolate + L-Methionyl-tRNA (Met) → H+ + 5,6,7,8-Tetrahydrofolate + N-Formylmethionyl-tRNA in the cytosol. Methionyl-tRNA formyltransferase (EC 2.1.2.9), no gene assigned.
- ATP + L-Tyrosine + tRNA(Tyr) → Diphosphate + AMP + L-Tyrosyl-tRNA(Tyr) in the cytosol. tyrosyl-tRNA synthetase (EC 6.1.1.1), no gene assigned.
- ATP + L-Valine + tRNA(Val) → Diphosphate + AMP + L-Valyl-tRNA(Val) in the cytosol. Valyl-tRNA synthetase (EC 6.1.1.9), no gene assigned.
- ATP + L-Phenylalanine + tRNA(Phe) ⇌ Diphosphate + AMP + L-Phenylalanyl-tRNA(Phe) in the cytosol. Phenylalanyl-tRNA synthetase (EC 6.1.1.20), no gene assigned.